463025.4 (emmamglass/ProbioticsAndWomensHealth): Fatty acid elongation
Organism: Bordetella bronchialis
21 reactions and 22 genes.
The model file names no subsystems; reactions are grouped by the subsystem or pathway that their identifiers have in BiGG, VMH, KEGG or MetaCyc, so a group may be only a fragment of its pathway.
The model names genes by KEGG entries, such as bbro:BAU06_13560. These are probably homologs, not this organism's own genes.

reaction | equation | compartment | EC | gene rule | PMID
rxn06038_c: (3R)-3-Hydroxyacyl-CoA:NADP+ oxidoreductase | (R)-3-Hydroxyacyl-CoA + NADP ⇌ 3-Oxoacyl-CoA + NADPH + H+ | cytosol | 1.1.1.330, 1.1.1.36 | bbro:BAU06_13560 or bbro:BAU06_18220 | -
rxn06216_c: (3S)-3-Hydroxyacyl-CoA hydro-lyase | (S)-3-Hydroxyacyl-CoA ⇌ H2O + trans-2-Enoyl-CoA | cytosol | 4.2.1.-, 4.2.1.134, 4.2.1.17 | dex:HWD60_13890 | -
rxn34739_c: 3-Hydroxyacyl-Coa Dehydrogenase (C16:0) | 3-Oxopalmitoyl-CoA + NADH + H+ ⇌ NAD + (S)-3-Hydroxyhexadecanoyl-CoA | cytosol | 1.1.1.211, 1.1.1.35 | malu:KU6B_13460 or bbro:BAU06_24885 | -
rxn34733_c: Enoyl-Coa Hydratase (C16:0) | (S)-3-Hydroxyhexadecanoyl-CoA ⇌ (2E)-Hexadecenoyl-CoA + H2O | cytosol | 4.2.1.17, 4.2.1.74 | bbro:BAU06_17105 or bfz:BAU07_22290 or bbro:BAU06_23680 or mesp:C1M53_19125 or dex:HWD60_13890 or lyg:C1N55_15560 or gjf:M493_13920 or axo:NH44784_061271 or bbro:BAU06_06035 or bgm:CAL15_10890 | -
rxn34736_c: 3-Hydroxyacyl-Coa Dehydrogenase (C10:0) | 3-Oxodecanoyl-CoA + NADH + H+ ⇌ NAD + (S)-Hydroxydecanoyl-CoA | cytosol | 1.1.1.211, 1.1.1.35 | malu:KU6B_13460 or bbro:BAU06_24885 | -
rxn34730_c: Enoyl-Coa Hydratase (C10:0) | (S)-Hydroxydecanoyl-CoA ⇌ (2E)-Decenoyl-CoA + H2O | cytosol | 4.2.1.17, 4.2.1.74 | bbro:BAU06_17105 or bfz:BAU07_22290 or bbro:BAU06_23680 or mesp:C1M53_19125 or dex:HWD60_13890 or lyg:C1N55_15560 or gjf:M493_13920 or axo:NH44784_061271 or bbro:BAU06_06035 or bgm:CAL15_10890 | -
rxn34737_c: 3-Hydroxyacyl-Coa Dehydrogenase (C12:0) | 3-Oxododecanoyl-CoA + NADH + H+ ⇌ NAD + (S)-3-Hydroxydodecanoyl-CoA | cytosol | 1.1.1.211, 1.1.1.35 | malu:KU6B_13460 or bbro:BAU06_24885 | -
rxn34731_c: Enoyl-Coa Hydratase (C12:0) | (S)-3-Hydroxydodecanoyl-CoA ⇌ (2E)-Dodecenoyl-CoA + H2O | cytosol | 4.2.1.17, 4.2.1.74 | bbro:BAU06_17105 or bfz:BAU07_22290 or bbro:BAU06_23680 or mesp:C1M53_19125 or dex:HWD60_13890 or lyg:C1N55_15560 or gjf:M493_13920 or axo:NH44784_061271 or bbro:BAU06_06035 or bgm:CAL15_10890 | -
rxn34738_c: 3-Hydroxyacyl-Coa Dehydrogenase (C14:0) | 3-Oxotetradecanoyl-CoA + NADH + H+ ⇌ NAD + (S)-3-Hydroxytetradecanoyl-CoA | cytosol | 1.1.1.211, 1.1.1.35 | malu:KU6B_13460 or bbro:BAU06_24885 | -
rxn34732_c: Enoyl-Coa Hydratase (C14:0) | (S)-3-Hydroxytetradecanoyl-CoA ⇌ (2E)-Tetradecenoyl-CoA + H2O | cytosol | 4.2.1.17, 4.2.1.74 | bbro:BAU06_17105 or bfz:BAU07_22290 or bbro:BAU06_23680 or mesp:C1M53_19125 or dex:HWD60_13890 or lyg:C1N55_15560 or gjf:M493_13920 or axo:NH44784_061271 or bbro:BAU06_06035 or bgm:CAL15_10890 | -
rxn19982_c: 3-ketoacyl-CoA thiolase | CoA + 3-Oxododecanoyl-CoA ⇌ Acetyl-CoA + Decanoyl-CoA | cytosol | 2.3.1.16 | bbro:BAU06_24880 or bbro:BAU06_16345 | -
rxn19980_c: Acetyl-Coa C-Acyltransferase, Putative / 3-Ketoacyl-Coa Thiolase, Putative | Acetyl-CoA + Butyryl-CoA ⇌ 3-Oxohexanoyl-CoA + CoA | cytosol | 2.3.1.16, 2.3.1.9 | reh:H16_A2148 or bbro:BAU06_04175 or bbro:BAU06_00520 or bbro:BAU06_24880 or bbro:BAU06_08325 or bbro:BAU06_16345 | -
rxn34734_c: 3-Hydroxyacyl-Coa Dehydrogenase (C6:0) | NADH + H+ + 3-Oxohexanoyl-CoA ⇌ NAD + (S)-Hydroxyhexanoyl-CoA | cytosol | 1.1.1.211, 1.1.1.35 | malu:KU6B_13460 or bbro:BAU06_24885 | -
rxn34728_c: Enoyl-Coa Hydratase (C6:0) | (S)-Hydroxyhexanoyl-CoA ⇌ (2E)-Hexenoyl-CoA + H2O | cytosol | 4.2.1.-, 4.2.1.17, 4.2.1.74 | bbro:BAU06_17105 or bfz:BAU07_22290 or bbro:BAU06_23680 or mesp:C1M53_19125 or dex:HWD60_13890 or lyg:C1N55_15560 or axo:NH44784_061271 or bbro:BAU06_06035 or bgm:CAL15_10890 | -
rxn19979_c: 3-ketoacyl-CoA thiolase | CoA + 3-Oxopalmitoyl-CoA ⇌ Acetyl-CoA + Myristoyl-CoA | cytosol | 2.3.1.155, 2.3.1.16 | bbro:BAU06_24880 or bbro:BAU06_16345 | -
rxn19989_c: Acetyl-Coa C-Acyltransferase, Putative / 3-Ketoacyl-Coa Thiolase, Putative | Acetyl-CoA + Hexanoyl-CoA ⇌ CoA + 3-Oxooctanoyl-CoA | cytosol | 2.3.1.16 | bbro:BAU06_24880 or bbro:BAU06_16345 | -
rxn34735_c: 3-Hydroxyacyl-Coa Dehydrogenase (C8:0) | 3-Oxooctanoyl-CoA + NADH + H+ ⇌ NAD + (S)-Hydroxyoctanoyl-CoA | cytosol | 1.1.1.211, 1.1.1.35 | malu:KU6B_13460 or bbro:BAU06_24885 | -
rxn34729_c: Enoyl-Coa Hydratase (C8:0) | (S)-Hydroxyoctanoyl-CoA ⇌ (2E)-Octenoyl-CoA + H2O | cytosol | 4.2.1.17, 4.2.1.74 | bbro:BAU06_17105 or bfz:BAU07_22290 or bbro:BAU06_23680 or mesp:C1M53_19125 or dex:HWD60_13890 or lyg:C1N55_15560 or gjf:M493_13920 or axo:NH44784_061271 or bbro:BAU06_06035 or bgm:CAL15_10890 | -
rxn19986_c: 3-ketoacyl-CoA thiolase | CoA + 3-Oxotetradecanoyl-CoA ⇌ Acetyl-CoA + Lauroyl-CoA | cytosol | 2.3.1.16 | bbro:BAU06_24880 or bbro:BAU06_16345 | -
rxn19988_c: 3-ketoacyl-CoA thiolase | CoA + 3-Oxodecanoyl-CoA ⇌ Acetyl-CoA + Octanoyl-CoA | cytosol | 2.3.1.16 | bbro:BAU06_24880 or bbro:BAU06_16345 | -
rxn20503_c: Palmitoyl-Coa Deacylase | H2O + Palmitoyl-CoA → CoA + H+ + Palmitate | cytosol | 3.1.2.2, 3.1.2.22 | cya:CYA_2852 or bbro:BAU06_12420 | -

Genes: bbro:BAU06_17105, bfz:BAU07_22290, bbro:BAU06_23680, mesp:C1M53_19125, dex:HWD60_13890, lyg:C1N55_15560, gjf:M493_13920, axo:NH44784_061271, bbro:BAU06_06035, bgm:CAL15_10890, reh:H16_A2148, bbro:BAU06_04175, bbro:BAU06_00520, bbro:BAU06_24880, bbro:BAU06_08325, bbro:BAU06_16345, bbro:BAU06_13560, bbro:BAU06_18220, malu:KU6B_13460, bbro:BAU06_24885, cya:CYA_2852, bbro:BAU06_12420